One subsystem of blankName (saracardoso/Metabolic_Models), a genome-scale metabolic model of Homo sapiens: 4034 reactions and 586 genes (part 21 of 21).

3914. Transport of Sphingomyelin (D18:1/17:0), Vescicular, EC 3.6.3.1
   Sm (D18:1/17:0), Sphingomyelin [extracellular] → Sm (D18:1/17:0), Sphingomyelin [cytosol]
   Evidence: PMID 11581500, 10856719 Closed in the default model.

3915. Transport of Sphingomyelin (D18:1/17:0), Active, EC 3.6.3.44
   ATP [cytosol] + H2O [cytosol] + Sm (D18:1/17:0), Sphingomyelin [cytosol] → ADP [cytosol] + H+ [cytosol] + Pi [cytosol] + Sm (D18:1/17:0), Sphingomyelin [extracellular]
   Genes: ABCB1 or ABCC1 Closed in the default model.

3916. Transport of Sphingomyelin (D18:1/18:0)
   Sm (D18:1/18:0), Sphingomyelin [cytosol] → Sm (D18:1/18:0), Sphingomyelin [extracellular] Closed in the default model.

3917. Transport of Sphingomyelin (D18:1/18:0), Vescicular
   Sm (D18:1/18:0), Sphingomyelin [extracellular] → Sm (D18:1/18:0), Sphingomyelin [cytosol]
   Evidence: PMID 11581500, 10856719 Closed in the default model.

3918. Transport of Sphingomyelin (D18:1/18:0), Active, EC 3.6.3.44
   ATP [cytosol] + H2O [cytosol] + Sm (D18:1/18:0), Sphingomyelin [cytosol] → ADP [cytosol] + H+ [cytosol] + Pi [cytosol] + Sm (D18:1/18:0), Sphingomyelin [extracellular]
   Genes: ABCB1 or ABCC1 Closed in the default model.

3919. Transport of Sphingomyelin (D18:1/18:1)
   Sm (D18:1/18:1), Sphingomyelin [cytosol] → Sm (D18:1/18:1), Sphingomyelin [extracellular] Closed in the default model.

3920. Transport of Sphingomyelin (D18:1/18:1), Vescicular
   Sm (D18:1/18:1), Sphingomyelin [extracellular] → Sm (D18:1/18:1), Sphingomyelin [cytosol]
   Evidence: PMID 11581500, 10856719 Closed in the default model.

3921. Transport of Sphingomyelin (D18:1/18:1), Active, EC 3.6.3.44
   ATP [cytosol] + H2O [cytosol] + Sm (D18:1/18:1), Sphingomyelin [cytosol] → ADP [cytosol] + H+ [cytosol] + Pi [cytosol] + Sm (D18:1/18:1), Sphingomyelin [extracellular]
   Genes: ABCB1 or ABCC1 Closed in the default model.

3922. Transport of Sphingomyelin (D18:1/20:0)
   Sm (D18:1/20:0), Sphingomyelin [cytosol] → Sm (D18:1/20:0), Sphingomyelin [extracellular] Closed in the default model.

3923. Transport of Sphingomyelin (D18:1/20:0), Vescicular
   Sm (D18:1/20:0), Sphingomyelin [extracellular] → Sm (D18:1/20:0), Sphingomyelin [cytosol]
   Evidence: PMID 11581500, 10856719 Closed in the default model.

3924. Transport of Sphingomyelin (D18:1/20:0), Active, EC 3.6.3.44
   ATP [cytosol] + H2O [cytosol] + Sm (D18:1/20:0), Sphingomyelin [cytosol] → ADP [cytosol] + H+ [cytosol] + Pi [cytosol] + Sm (D18:1/20:0), Sphingomyelin [extracellular]
   Genes: ABCB1 or ABCC1 Closed in the default model.

3925. Transport of Sphingomyelin (D18:1/20:1)
   Sm (D18:1/20:1), Sphingomyelin [cytosol] → Sm (D18:1/20:1), Sphingomyelin [extracellular] Closed in the default model.

3926. Transport of Sphingomyelin (D18:1/20:1), Vescicular
   Sm (D18:1/20:1), Sphingomyelin [extracellular] → Sm (D18:1/20:1), Sphingomyelin [cytosol]
   Evidence: PMID 11581500, 10856719 Closed in the default model.

3927. Transport of Sphingomyelin (D18:1/20:1), Active, EC 3.6.3.44
   ATP [cytosol] + H2O [cytosol] + Sm (D18:1/20:1), Sphingomyelin [cytosol] → ADP [cytosol] + H+ [cytosol] + Pi [cytosol] + Sm (D18:1/20:1), Sphingomyelin [extracellular]
   Genes: ABCB1 or ABCC1 Closed in the default model.

3928. Transport of Sphingomyelin (D18:1/21:0)
   Sm (D18:1/21:0), Sphingomyelin [cytosol] → Sm (D18:1/21:0), Sphingomyelin [extracellular] Closed in the default model.

3929. Transport of Sphingomyelin (D18:1/21:0), Vescicular
   Sm (D18:1/21:0), Sphingomyelin [extracellular] → Sm (D18:1/21:0), Sphingomyelin [cytosol]
   Evidence: PMID 11581500, 10856719 Closed in the default model.

3930. Transport of Sphingomyelin (D18:1/21:0), Active, EC 3.6.3.44
   ATP [cytosol] + H2O [cytosol] + Sm (D18:1/21:0), Sphingomyelin [cytosol] → ADP [cytosol] + H+ [cytosol] + Pi [cytosol] + Sm (D18:1/21:0), Sphingomyelin [extracellular]
   Genes: ABCB1 or ABCC1 Closed in the default model.

3931. Transport of Sphingomyelin (D18:1/22:0)
   Sm (D18:1/22:0), Sphingomyelin [cytosol] → Sm (D18:1/22:0), Sphingomyelin [extracellular] Closed in the default model.

3932. Transport of Sphingomyelin (D18:1/22:0), Vescicular Transport
   Sm (D18:1/22:0), Sphingomyelin [extracellular] → Sm (D18:1/22:0), Sphingomyelin [cytosol]
   Evidence: PMID 11581500, 10856719 Closed in the default model.

3933. Transport of Sphingomyelin (D18:1/22:0), Active Transport, EC 3.6.3.44
   ATP [cytosol] + H2O [cytosol] + Sm (D18:1/22:0), Sphingomyelin [cytosol] → ADP [cytosol] + H+ [cytosol] + Pi [cytosol] + Sm (D18:1/22:0), Sphingomyelin [extracellular]
   Genes: ABCB1 or ABCC1 Closed in the default model.

3934. Transport of Sphingomyelin (D18:1/22:1), EC 2.3.1.13
   Sm (D18:1/22:1), Sphingomyelin [cytosol] → Sm (D18:1/22:1), Sphingomyelin [extracellular] Closed in the default model.

3935. Transport of Sphingomyelin (D18:1/22:1), Vescicular
   Sm (D18:1/22:1), Sphingomyelin [extracellular] → Sm (D18:1/22:1), Sphingomyelin [cytosol]
   Evidence: PMID 11581500, 10856719 Closed in the default model.

3936. Transport of Sphingomyelin (D18:1/22:1), Active, EC 3.6.3.44
   ATP [cytosol] + H2O [cytosol] + Sm (D18:1/22:1), Sphingomyelin [cytosol] → ADP [cytosol] + H+ [cytosol] + Pi [cytosol] + Sm (D18:1/22:1), Sphingomyelin [extracellular]
   Genes: ABCB1 or ABCC1 Closed in the default model.

3937. Transport of Sphingomyelin (D18:1/23:0)
   Sm (D18:1/23:0), Sphingomyelin [cytosol] → Sm (D18:1/23:0), Sphingomyelin [extracellular] Closed in the default model.

3938. Transport of Sphingomyelin (D18:1/23:0), Vescicular
   Sm (D18:1/23:0), Sphingomyelin [extracellular] → Sm (D18:1/23:0), Sphingomyelin [cytosol]
   Evidence: PMID 11581500, 10856719 Closed in the default model.

3939. Transport of Sphingomyelin (D18:1/23:0), Active, EC 3.6.3.44
   ATP [cytosol] + H2O [cytosol] + Sm (D18:1/23:0), Sphingomyelin [cytosol] → ADP [cytosol] + H+ [cytosol] + Pi [cytosol] + Sm (D18:1/23:0), Sphingomyelin [extracellular]
   Genes: ABCB1 or ABCC1 Closed in the default model.

3940. Transport of Sphingomyelin (D18:0/24:0)
   Sm (D18:0/24:0), Sphingomyelin [cytosol] → Sm (D18:0/24:0), Sphingomyelin [extracellular] Closed in the default model.

3941. Transport of Sphingomyelin (D18:0/24:0), Vescicular Transport
   Sm (D18:0/24:0), Sphingomyelin [extracellular] → Sm (D18:0/24:0), Sphingomyelin [cytosol]
   Evidence: PMID 11581500, 10856719 Closed in the default model.

3942. Transport of Sphingomyelin (D18:0/24:0), Active Transport, EC 3.6.3.44
   ATP [cytosol] + H2O [cytosol] + Sm (D18:0/24:0), Sphingomyelin [cytosol] → ADP [cytosol] + H+ [cytosol] + Pi [cytosol] + Sm (D18:0/24:0), Sphingomyelin [extracellular]
   Genes: ABCB1 or ABCC1 Closed in the default model.

3943. Transport of Sphingomyelin (D18:0/25:0)
   Sm (D18:0/25:0), Sphingomyelin [cytosol] → Sm (D18:0/25:0), Sphingomyelin [extracellular] Closed in the default model.

3944. Transport of Sphingomyelin (D18:0/25:0), Vescicular Transport
   Sm (D18:0/25:0), Sphingomyelin [extracellular] → Sm (D18:0/25:0), Sphingomyelin [cytosol]
   Evidence: PMID 11581500, 10856719 Closed in the default model.

3945. Transport of Sphingomyelin (D18:0/25:0), Active Transport, EC 3.6.3.44
   ATP [cytosol] + H2O [cytosol] + Sm (D18:0/25:0), Sphingomyelin [cytosol] → ADP [cytosol] + H+ [cytosol] + Pi [cytosol] + Sm (D18:0/25:0), Sphingomyelin [extracellular]
   Genes: ABCB1 or ABCC1 Closed in the default model.

3946. Transport of 2-Hydroxy-Isocaproate, Extracellular, Uptake, EC 3.6.3.44
   2-Hydroxy-Isocaproate [extracellular] → 2-Hydroxy-Isocaproate [cytosol] Closed in the default model.

3947. Transport of 2-Hydroxy-Isocaproate, Extracellular, Secretion
   2-Hydroxy-Isocaproate [cytosol] → 2-Hydroxy-Isocaproate [extracellular] Closed in the default model.

3948. Facilitated Diffusion via Aquaporin into Extracellular Space, EC 3.6.3.44
   methylamine [cytosol] ⇌ methylamine [extracellular]
   Genes: AQP8
   Evidence: PMID 15948717

3949. Transport via Proton Antiport (Ammonium Transporter Rh Type C Or Type B) into Extracellular Space
   H+ [cytosol] + methylamine [extracellular] → H+ [extracellular] + methylamine [cytosol]
   Genes: RHBG or RHCG Closed in the default model.

3950. Uptake via Octn2 Transporter into Extracellular Space
   Na+ [extracellular] + hexadecenoylcarnitine(9) [extracellular] → hexadecenoylcarnitine(9) [cytosol] + Na+ [cytosol]
   Genes: SLC1A5 or SLC22A5
   Evidence: PMID 9685390, 11306651 Closed in the default model.

3951. Passive Diffusion into Extracellular Space
   hexadecenoylcarnitine(9) [cytosol] ⇌ hexadecenoylcarnitine(9) [extracellular]
   Evidence: PMID 26037250

3952. Transport As Vitamin D
   calcitriol [extracellular] → calcitriol [cytosol]
   Genes: NPC1L1 or SCARB1 or CD36

3953. Assumed Passive Diffusion into Extracellular Space
   calcitriol [cytosol] → calcitriol [extracellular] Closed in the default model.

3954. Transport of Apo B, Extracellular
   apoB100 [cytosol] → apoB100 [extracellular] Closed in the default model.

3955. Transport of Apo B, Extracellular
   apoB100 [extracellular] → apoB100 [cytosol] Closed in the default model.

3956. Transport of Apo C1, Extracellular
   apoC1 [cytosol] → apoC1 [extracellular]

3957. Transport of Apo C1, Extracellular
   apoC1 [extracellular] → apoC1 [cytosol] Closed in the default model.

3958. Transport of Apo C2, Extracellular
   apoC2 [cytosol] → apoC2 [extracellular] Closed in the default model.

3959. Transport of Apo C2, Extracellular
   apoC2 [extracellular] → apoC2 [cytosol] Closed in the default model.

3960. Transport of Apo C3, Extracellular
   apoC3 [cytosol] → apoC3 [extracellular] Closed in the default model.

3961. Transport of Apo C3, Extracellular
   apoC3 [extracellular] → apoC3 [cytosol] Closed in the default model.

3962. Transport of Apo E, Extracellular
   apoE [cytosol] → apoE [extracellular]

3963. Transport of Apo E, Extracellular
   apoE [extracellular] → apoE [cytosol] Closed in the default model.

3964. 12-Dehydrocholic acid ABC bile acid transporter
   ATP [cytosol] + H2O [cytosol] + 12-Dehydrocholic acid; 12-Oxodeoxycholic acid; 12oxo-3alpha,7alpha-Dihydroxy-5beta-cholan-24-oic acid [cytosol] → ADP [cytosol] + H+ [cytosol] + Pi [cytosol] + 12-Dehydrocholic acid; 12-Oxodeoxycholic acid; 12oxo-3alpha,7alpha-Dihydroxy-5beta-cholan-24-oic acid [extracellular]
   Genes: ABCC2 or ABCB11 or ABCC3 or ABCC4
   Evidence: PMID 25210150, 26579438, 23506869 Closed in the default model.

3965. 12-Dehydrocholic acid transport via bicarbonate countertransport
   HCO3- [cytosol] + 12-Dehydrocholic acid; 12-Oxodeoxycholic acid; 12oxo-3alpha,7alpha-Dihydroxy-5beta-cholan-24-oic acid [extracellular] → HCO3- [extracellular] + 12-Dehydrocholic acid; 12-Oxodeoxycholic acid; 12oxo-3alpha,7alpha-Dihydroxy-5beta-cholan-24-oic acid [cytosol]
   Genes: SLCO1B3 or SLCO1B1 or SLC51A or SLC51B
   Evidence: PMID 25210150, 26579438 Closed in the default model.

3966. 12-Dehydrocholic acid transport via sodium cotransport
   2 Na+ [extracellular] + 12-Dehydrocholic acid; 12-Oxodeoxycholic acid; 12oxo-3alpha,7alpha-Dihydroxy-5beta-cholan-24-oic acid [extracellular] → 2 Na+ [cytosol] + 12-Dehydrocholic acid; 12-Oxodeoxycholic acid; 12oxo-3alpha,7alpha-Dihydroxy-5beta-cholan-24-oic acid [cytosol]
   Genes: SLC10A1 or SLC10A2
   Evidence: PMID 25210150, 26579438 Closed in the default model.

3967. 3-Dehydrochenodeoxycholic acid ABC bile acid transporter
   ATP [cytosol] + H2O [cytosol] + 3-Dehydrochenodeoxychollyc acid; 7oxo-3alpha-hydroxy-5beta-cholan-24-oic acid [cytosol] → ADP [cytosol] + H+ [cytosol] + Pi [cytosol] + 3-Dehydrochenodeoxychollyc acid; 7oxo-3alpha-hydroxy-5beta-cholan-24-oic acid [extracellular]
   Genes: ABCC2 or ABCB11 or ABCC3 or ABCC4
   Evidence: PMID 25210150, 26579438, 23506869 Closed in the default model.

3968. 3-Dehydrochenodeoxycholic acid transport via bicarbonate countertransport
   HCO3- [cytosol] + 3-Dehydrochenodeoxychollyc acid; 7oxo-3alpha-hydroxy-5beta-cholan-24-oic acid [extracellular] → HCO3- [extracellular] + 3-Dehydrochenodeoxychollyc acid; 7oxo-3alpha-hydroxy-5beta-cholan-24-oic acid [cytosol]
   Genes: SLCO1B3 or SLCO1B1 or SLC51A or SLC51B
   Evidence: PMID 25210150, 26579438 Closed in the default model.

3969. 3-Dehydrochenodeoxycholic acid transport via sodium cotransport
   2 Na+ [extracellular] + 3-Dehydrochenodeoxychollyc acid; 7oxo-3alpha-hydroxy-5beta-cholan-24-oic acid [extracellular] → 2 Na+ [cytosol] + 3-Dehydrochenodeoxychollyc acid; 7oxo-3alpha-hydroxy-5beta-cholan-24-oic acid [cytosol]
   Genes: SLC10A1 or SLC10A2
   Evidence: PMID 25210150, 26579438 Closed in the default model.

3970. 3-Dehydrocholic acid  ABC bile acid transporter
   ATP [cytosol] + H2O [cytosol] + 3-Dehydrocholic acid; 3oxo-7alpha,12alpha-Dihydroxy-5beta-cholan-24-oic acid [cytosol] → ADP [cytosol] + H+ [cytosol] + Pi [cytosol] + 3-Dehydrocholic acid; 3oxo-7alpha,12alpha-Dihydroxy-5beta-cholan-24-oic acid [extracellular]
   Genes: ABCC2 or ABCB11 or ABCC3 or ABCC4
   Evidence: PMID 25210150, 26579438, 23506869 Closed in the default model.

3971. 3-Dehydrocholic acid  transport via bicarbonate countertransport
   HCO3- [cytosol] + 3-Dehydrocholic acid; 3oxo-7alpha,12alpha-Dihydroxy-5beta-cholan-24-oic acid [extracellular] → HCO3- [extracellular] + 3-Dehydrocholic acid; 3oxo-7alpha,12alpha-Dihydroxy-5beta-cholan-24-oic acid [cytosol]
   Genes: SLCO1B3 or SLCO1B1 or SLC51A or SLC51B
   Evidence: PMID 25210150, 26579438 Closed in the default model.

3972. 3-Dehydrocholic acid  transport via sodium cotransport
   2 Na+ [extracellular] + 3-Dehydrocholic acid; 3oxo-7alpha,12alpha-Dihydroxy-5beta-cholan-24-oic acid [extracellular] → 2 Na+ [cytosol] + 3-Dehydrocholic acid; 3oxo-7alpha,12alpha-Dihydroxy-5beta-cholan-24-oic acid [cytosol]
   Genes: SLC10A1 or SLC10A2
   Evidence: PMID 25210150, 26579438 Closed in the default model.

3973. 3-dehydro-deoxycholic acid ABC bile acid transporter
   ATP [cytosol] + H2O [cytosol] + 3-dehydro-Deoxycholate [cytosol] → ADP [cytosol] + H+ [cytosol] + Pi [cytosol] + 3-dehydro-Deoxycholate [extracellular]
   Genes: ABCC2 or ABCB11 or ABCC3
   Evidence: PMID 25210150, 26579438 Closed in the default model.

3974. 3-dehydro-deoxycholic acid transport via bicarbonate countertransport
   HCO3- [cytosol] + 3-dehydro-Deoxycholate [extracellular] → HCO3- [extracellular] + 3-dehydro-Deoxycholate [cytosol]
   Genes: SLCO1B3 or SLCO1B1 or SLC51A or SLC51B
   Evidence: PMID 25210150, 26579438 Closed in the default model.

3975. 3-dehydro-deoxycholic acid transport via sodium cotransport
   2 Na+ [extracellular] + 3-dehydro-Deoxycholate [extracellular] → 2 Na+ [cytosol] + 3-dehydro-Deoxycholate [cytosol]
   Genes: SLC10A1 or SLC10A2
   Evidence: PMID 25210150, 26579438 Closed in the default model.

3976. 3-dehydro-lithocholic acid ABC bile acid transporter
   ATP [cytosol] + H2O [cytosol] + 3-dehydro-Lithocholate [cytosol] → ADP [cytosol] + H+ [cytosol] + Pi [cytosol] + 3-dehydro-Lithocholate [extracellular]
   Genes: ABCC2 or ABCB11 or ABCC3
   Evidence: PMID 25210150, 26579438 Closed in the default model.

3977. 3-dehydro-lithocholic acid transport via bicarbonate countertransport
   HCO3- [cytosol] + 3-dehydro-Lithocholate [extracellular] → HCO3- [extracellular] + 3-dehydro-Lithocholate [cytosol]
   Genes: SLCO1B3 or SLCO1B1 or SLC51A or SLC51B
   Evidence: PMID 25210150, 26579438 Closed in the default model.

3978. 3-dehydro-lithocholic acid transport via sodium cotransport
   2 Na+ [extracellular] + 3-dehydro-Lithocholate [extracellular] → 2 Na+ [cytosol] + 3-dehydro-Lithocholate [cytosol]
   Genes: SLC10A1 or SLC10A2
   Evidence: PMID 25210150, 26579438 Closed in the default model.

3979. 7-Dehydrochenodeoxycholic acid ABC bile acid transporter
   ATP [cytosol] + H2O [cytosol] + 7-Dehydrochenodeoxycholic acid; 7oxo-3alpha-hydroxy-5beta-cholan-24-oic acid [cytosol] → ADP [cytosol] + H+ [cytosol] + Pi [cytosol] + 7-Dehydrochenodeoxycholic acid; 7oxo-3alpha-hydroxy-5beta-cholan-24-oic acid [extracellular]
   Genes: ABCC2 or ABCB11 or ABCC3 or ABCC4
   Evidence: PMID 25210150, 26579438, 23506869 Closed in the default model.

3980. 7-Dehydrochenodeoxycholic acid transport via bicarbonate countertransport
   HCO3- [cytosol] + 7-Dehydrochenodeoxycholic acid; 7oxo-3alpha-hydroxy-5beta-cholan-24-oic acid [extracellular] → HCO3- [extracellular] + 7-Dehydrochenodeoxycholic acid; 7oxo-3alpha-hydroxy-5beta-cholan-24-oic acid [cytosol]
   Genes: SLCO1B3 or SLCO1B1 or SLC51A or SLC51B
   Evidence: PMID 25210150, 26579438 Closed in the default model.

3981. 7-Dehydrochenodeoxycholic acid transport via sodium cotransport
   2 Na+ [extracellular] + 7-Dehydrochenodeoxycholic acid; 7oxo-3alpha-hydroxy-5beta-cholan-24-oic acid [extracellular] → 2 Na+ [cytosol] + 7-Dehydrochenodeoxycholic acid; 7oxo-3alpha-hydroxy-5beta-cholan-24-oic acid [cytosol]
   Genes: SLC10A1 or SLC10A2
   Evidence: PMID 25210150, 26579438 Closed in the default model.

3982. 7-Dehydrocholic acid ABC bile acid transporter
   ATP [cytosol] + H2O [cytosol] + 7-Dehydrocholic acid; 7-Oxodeoxycholic acid; 7oxo-3alpha,12alpha-Dihydroxy-5beta-cholan-24-oic acid [cytosol] → ADP [cytosol] + H+ [cytosol] + Pi [cytosol] + 7-Dehydrocholic acid; 7-Oxodeoxycholic acid; 7oxo-3alpha,12alpha-Dihydroxy-5beta-cholan-24-oic acid [extracellular]
   Genes: ABCC2 or ABCB11 or ABCC3 or ABCC4
   Evidence: PMID 25210150, 26579438, 23506869 Closed in the default model.

3983. 7-Dehydrocholic acid transport via bicarbonate countertransport
   HCO3- [cytosol] + 7-Dehydrocholic acid; 7-Oxodeoxycholic acid; 7oxo-3alpha,12alpha-Dihydroxy-5beta-cholan-24-oic acid [extracellular] → HCO3- [extracellular] + 7-Dehydrocholic acid; 7-Oxodeoxycholic acid; 7oxo-3alpha,12alpha-Dihydroxy-5beta-cholan-24-oic acid [cytosol]
   Genes: SLCO1B3 or SLCO1B1 or SLC51A or SLC51B
   Evidence: PMID 25210150, 26579438 Closed in the default model.

3984. 7-Dehydrocholic acid transport via sodium cotransport
   2 Na+ [extracellular] + 7-Dehydrocholic acid; 7-Oxodeoxycholic acid; 7oxo-3alpha,12alpha-Dihydroxy-5beta-cholan-24-oic acid [extracellular] → 2 Na+ [cytosol] + 7-Dehydrocholic acid; 7-Oxodeoxycholic acid; 7oxo-3alpha,12alpha-Dihydroxy-5beta-cholan-24-oic acid [cytosol]
   Genes: SLC10A1 or SLC10A2
   Evidence: PMID 25210150, 26579438 Closed in the default model.

3985. Cholic acid 3-sulfate ABC bile acid transporter
   ATP [cytosol] + H2O [cytosol] + Cholic acid 3-sulfate [cytosol] → ADP [cytosol] + H+ [cytosol] + Pi [cytosol] + Cholic acid 3-sulfate [extracellular]
   Genes: ABCC2 or ABCC3 or ABCG2 or ABCC4
   Evidence: PMID 19131563, 25210150 Closed in the default model.

3986. Cholic acid 3-sulfate transport via bicarbonate countertransport
   HCO3- [cytosol] + Cholic acid 3-sulfate [extracellular] → HCO3- [extracellular] + Cholic acid 3-sulfate [cytosol]
   Genes: SLCO1B3 or SLCO1B1
   Evidence: PMID 19131563 Closed in the default model.

3987. Coprostanol ABC bile acid transporter
   ATP [cytosol] + H2O [cytosol] + Coprostanol [cytosol] → ADP [cytosol] + H+ [cytosol] + Pi [cytosol] + Coprostanol [extracellular]
   Genes: ABCC2 or ABCB11 or ABCC3 or ABCC4
   Evidence: PMID 25210150, 26579438, 23506869 Closed in the default model.

3988. Coprostanol transport via bicarbonate countertransport
   HCO3- [cytosol] + Coprostanol [extracellular] → HCO3- [extracellular] + Coprostanol [cytosol]
   Genes: SLCO1B3 or SLCO1B1 or SLC51A or SLC51B
   Evidence: PMID 25210150, 26579438 Closed in the default model.

3989. Coprostanol transport via sodium cotransport
   2 Na+ [extracellular] + Coprostanol [extracellular] → 2 Na+ [cytosol] + Coprostanol [cytosol]
   Genes: SLC10A1 or SLC10A2
   Evidence: PMID 25210150, 26579438 Closed in the default model.

3990. Deoxycholic acid 3-sulfate ABC bile acid transporter
   ATP [cytosol] + H2O [cytosol] + Deoxycholic acid 3-sulfate [cytosol] → ADP [cytosol] + H+ [cytosol] + Pi [cytosol] + Deoxycholic acid 3-sulfate [extracellular]
   Genes: ABCC2 or ABCC3 or ABCG2 or ABCC4
   Evidence: PMID 19131563, 25210150 Closed in the default model.

3991. Deoxycholic acid 3-sulfate transport via bicarbonate countertransport
   HCO3- [cytosol] + Deoxycholic acid 3-sulfate [extracellular] → HCO3- [extracellular] + Deoxycholic acid 3-sulfate [cytosol]
   Genes: SLCO1B3 or SLCO1B1
   Evidence: PMID 19131563 Closed in the default model.

3992. Glycocholic acid 3-sulfate ABC bile acid transporter
   ATP [cytosol] + H2O [cytosol] + Glycocholic acid 3-sulfate [cytosol] → ADP [cytosol] + H+ [cytosol] + Pi [cytosol] + Glycocholic acid 3-sulfate [extracellular]
   Genes: ABCC2 or ABCC3 or ABCG2 or ABCC4
   Evidence: PMID 19131563, 25210150 Closed in the default model.

3993. Glycocholic acid 3-sulfate transport via bicarbonate countertransport
   HCO3- [cytosol] + Glycocholic acid 3-sulfate [extracellular] → HCO3- [extracellular] + Glycocholic acid 3-sulfate [cytosol]
   Genes: SLCO1B3 or SLCO1B1
   Evidence: PMID 19131563 Closed in the default model.

3994. Glycochenodeoxycholic acid 3-sulfate ABC bile acid transporter
   ATP [cytosol] + H2O [cytosol] + Glycochenodeoxycholic acid 3-sulfate [cytosol] → ADP [cytosol] + H+ [cytosol] + Pi [cytosol] + Glycochenodeoxycholic acid 3-sulfate [extracellular]
   Genes: ABCC2 or ABCC3 or ABCG2 or ABCC4
   Evidence: PMID 19131563, 25210150 Closed in the default model.

3995. Glycochenodeoxycholic acid 3-sulfate via bicarbonate countertransport
   HCO3- [cytosol] + Glycochenodeoxycholic acid 3-sulfate [extracellular] → HCO3- [extracellular] + Glycochenodeoxycholic acid 3-sulfate [cytosol]
   Genes: SLCO1B3 or SLCO1B1
   Evidence: PMID 19131563 Closed in the default model.

3996. Glycodeoxycholic acid 3-sulfate ABC bile acid transporter
   ATP [cytosol] + H2O [cytosol] + Glycodeoxycholic acid 3-sulfate [cytosol] → ADP [cytosol] + H+ [cytosol] + Pi [cytosol] + Glycodeoxycholic acid 3-sulfate [extracellular]
   Genes: ABCC2 or ABCC3 or ABCG2 or ABCC4
   Evidence: PMID 19131563, 25210150 Closed in the default model.

3997. Glycodeoxycholic acid 3-sulfate via bicarbonate countertransport
   HCO3- [cytosol] + Glycodeoxycholic acid 3-sulfate [extracellular] → HCO3- [extracellular] + Glycodeoxycholic acid 3-sulfate [cytosol]
   Genes: SLCO1B3 or SLCO1B1
   Evidence: PMID 19131563 Closed in the default model.

3998. Glycoursodeoxycholic acid 3-sulfate ABC bile acid transporter
   ATP [cytosol] + H2O [cytosol] + Glycoursodeoxycholic acid 3-sulfate [cytosol] → ADP [cytosol] + H+ [cytosol] + Pi [cytosol] + Glycoursodeoxycholic acid 3-sulfate [extracellular]
   Genes: ABCC2 or ABCC3 or ABCG2 or ABCC4
   Evidence: PMID 19131563, 25210150 Closed in the default model.

3999. Glycoursodeoxycholic acid 3-sulfate via bicarbonate countertransport
   HCO3- [cytosol] + Glycoursodeoxycholic acid 3-sulfate [extracellular] → HCO3- [extracellular] + Glycoursodeoxycholic acid 3-sulfate [cytosol]
   Genes: SLCO1B3 or SLCO1B1
   Evidence: PMID 19131563 Closed in the default model.

4000. hyocholic acid ABC bile acid transporter
   ATP [cytosol] + H2O [cytosol] + Hyocholic acid; gamma-Muricholate [cytosol] → ADP [cytosol] + H+ [cytosol] + Pi [cytosol] + Hyocholic acid; gamma-Muricholate [extracellular]
   Genes: ABCC2 or ABCB11 or ABCC3
   Evidence: PMID 25210150, 26579438 Closed in the default model.

4001. hyocholic acid transport via bicarbonate countertransport
   HCO3- [cytosol] + Hyocholic acid; gamma-Muricholate [extracellular] → HCO3- [extracellular] + Hyocholic acid; gamma-Muricholate [cytosol]
   Genes: SLCO1B3 or SLCO1B1 or SLC51A or SLC51B
   Evidence: PMID 25210150, 26579438 Closed in the default model.

4002. Bile salt transport (hyocholic acid)
   Hyocholic acid; gamma-Muricholate [cytosol] → Hyocholic acid; gamma-Muricholate [endoplasmic reticulum]
   Evidence: PMID 15975683 Closed in the default model.

4003. hyocholic acid transport via sodium cotransport
   2 Na+ [extracellular] + Hyocholic acid; gamma-Muricholate [extracellular] → 2 Na+ [cytosol] + Hyocholic acid; gamma-Muricholate [cytosol]
   Genes: SLC10A1 or SLC10A2
   Evidence: PMID 25210150, 26579438 Closed in the default model.

4004. Isochenodeoxycholic acid ABC bile acid transporter
   ATP [cytosol] + H2O [cytosol] + Isochenodeoxycholic acid; 3beta,7alpha-Dihydroxy-5beta-cholanic acid [cytosol] → ADP [cytosol] + H+ [cytosol] + Pi [cytosol] + Isochenodeoxycholic acid; 3beta,7alpha-Dihydroxy-5beta-cholanic acid [extracellular]
   Genes: ABCC2 or ABCB11 or ABCC3 or ABCC4
   Evidence: PMID 25210150, 26579438, 23506869 Closed in the default model.

4005. Isochenodeoxycholic acid transport via bicarbonate countertransport
   HCO3- [cytosol] + Isochenodeoxycholic acid; 3beta,7alpha-Dihydroxy-5beta-cholanic acid [extracellular] → HCO3- [extracellular] + Isochenodeoxycholic acid; 3beta,7alpha-Dihydroxy-5beta-cholanic acid [cytosol]
   Genes: SLCO1B3 or SLCO1B1 or SLC51A or SLC51B
   Evidence: PMID 25210150, 26579438 Closed in the default model.

4006. Isochenodeoxycholic acid transport via sodium cotransport
   2 Na+ [extracellular] + Isochenodeoxycholic acid; 3beta,7alpha-Dihydroxy-5beta-cholanic acid [extracellular] → 2 Na+ [cytosol] + Isochenodeoxycholic acid; 3beta,7alpha-Dihydroxy-5beta-cholanic acid [cytosol]
   Genes: SLC10A1 or SLC10A2
   Evidence: PMID 25210150, 26579438 Closed in the default model.

4007. Isocholic acid ABC bile acid transporter
   ATP [cytosol] + H2O [cytosol] + Isochenodeoxycholic acid; 3beta,7alpha,12alpha-Trihydroxy-5beta-cholanic acid [cytosol] → ADP [cytosol] + H+ [cytosol] + Pi [cytosol] + Isochenodeoxycholic acid; 3beta,7alpha,12alpha-Trihydroxy-5beta-cholanic acid [extracellular]
   Genes: ABCC2 or ABCB11 or ABCC3 or ABCC4
   Evidence: PMID 25210150, 26579438, 23506869 Closed in the default model.

4008. Isocholic acid transport via bicarbonate countertransport
   HCO3- [cytosol] + Isochenodeoxycholic acid; 3beta,7alpha,12alpha-Trihydroxy-5beta-cholanic acid [extracellular] → HCO3- [extracellular] + Isochenodeoxycholic acid; 3beta,7alpha,12alpha-Trihydroxy-5beta-cholanic acid [cytosol]
   Genes: SLCO1B3 or SLCO1B1 or SLC51A or SLC51B
   Evidence: PMID 25210150, 26579438 Closed in the default model.

4009. Isocholic acid transport via sodium cotransport
   2 Na+ [extracellular] + Isochenodeoxycholic acid; 3beta,7alpha,12alpha-Trihydroxy-5beta-cholanic acid [extracellular] → 2 Na+ [cytosol] + Isochenodeoxycholic acid; 3beta,7alpha,12alpha-Trihydroxy-5beta-cholanic acid [cytosol]
   Genes: SLC10A1 or SLC10A2
   Evidence: PMID 25210150, 26579438 Closed in the default model.

4010. Lithocholic acid 3-sulfate ABC bile acid transporter
   ATP [cytosol] + H2O [cytosol] + Lithocholic acid 3-sulfate [cytosol] → ADP [cytosol] + H+ [cytosol] + Pi [cytosol] + Lithocholic acid 3-sulfate [extracellular]
   Genes: ABCC2 or ABCC3 or ABCG2 or ABCC4
   Evidence: PMID 19131563, 25210150 Closed in the default model.

4011. Lithocholic acid 3-sulfate transport via bicarbonate countertransport
   HCO3- [cytosol] + Lithocholic acid 3-sulfate [extracellular] → HCO3- [extracellular] + Lithocholic acid 3-sulfate [cytosol]
   Genes: SLCO1B3 or SLCO1B1
   Evidence: PMID 19131563 Closed in the default model.

4012. Taurocholic acid 3-sulfate ABC bile acid transporter
   ATP [cytosol] + H2O [cytosol] + Taurocholic acid 3-sulfate [cytosol] → ADP [cytosol] + H+ [cytosol] + Pi [cytosol] + Taurocholic acid 3-sulfate [extracellular]
   Genes: ABCC2 or ABCC3 or ABCG2 or ABCC4
   Evidence: PMID 19131563, 25210150 Closed in the default model.

4013. Taurocholic acid 3-sulfate transport via bicarbonate countertransport
   HCO3- [cytosol] + Taurocholic acid 3-sulfate [extracellular] → HCO3- [extracellular] + Taurocholic acid 3-sulfate [cytosol]
   Genes: SLCO1B3 or SLCO1B1
   Evidence: PMID 19131563 Closed in the default model.

4014. Taurochenodeoxycholic acid 3-sulfate ABC bile acid transporter
   ATP [cytosol] + H2O [cytosol] + Taurochenodeoxycholic acid 3-sulfate [cytosol] → ADP [cytosol] + H+ [cytosol] + Pi [cytosol] + Taurochenodeoxycholic acid 3-sulfate [extracellular]
   Genes: ABCC2 or ABCC3 or ABCG2 or ABCC4
   Evidence: PMID 19131563, 25210150 Closed in the default model.

4015. Taurochenodeoxycholic acid 3-sulfate transport via bicarbonate countertransport
   HCO3- [cytosol] + Taurochenodeoxycholic acid 3-sulfate [extracellular] → HCO3- [extracellular] + Taurochenodeoxycholic acid 3-sulfate [cytosol]
   Genes: SLCO1B3 or SLCO1B1
   Evidence: PMID 19131563 Closed in the default model.

4016. Taurodeoxycholic acid 3-sulfate ABC bile acid transporter
   ATP [cytosol] + H2O [cytosol] + Taurodeoxycholic acid 3-sulfate [cytosol] → ADP [cytosol] + H+ [cytosol] + Pi [cytosol] + Taurodeoxycholic acid 3-sulfate [extracellular]
   Genes: ABCC2 or ABCC3 or ABCG2 or ABCC4
   Evidence: PMID 19131563, 25210150 Closed in the default model.

4017. Taurodeoxycholic acid 3-sulfate transport via bicarbonate countertransport
   HCO3- [cytosol] + Taurodeoxycholic acid 3-sulfate [extracellular] → HCO3- [extracellular] + Taurodeoxycholic acid 3-sulfate [cytosol]
   Genes: SLCO1B3 or SLCO1B1
   Evidence: PMID 19131563 Closed in the default model.

4018. taurohyocholic acid ABC bile acid transporter
   ATP [cytosol] + H2O [cytosol] + Taurohyocholic acid; N-(3alpha,6alpha,7alpha-Trihydroxy-5beta-cholan-24-oyl)taurine [cytosol] → ADP [cytosol] + H+ [cytosol] + Pi [cytosol] + Taurohyocholic acid; N-(3alpha,6alpha,7alpha-Trihydroxy-5beta-cholan-24-oyl)taurine [extracellular]
   Genes: ABCC2 or ABCB11 or ABCC3
   Evidence: PMID 25210150, 26579438 Closed in the default model.

4019. taurohyocholic acid transport via bicarbonate countertransport
   HCO3- [cytosol] + Taurohyocholic acid; N-(3alpha,6alpha,7alpha-Trihydroxy-5beta-cholan-24-oyl)taurine [extracellular] → HCO3- [extracellular] + Taurohyocholic acid; N-(3alpha,6alpha,7alpha-Trihydroxy-5beta-cholan-24-oyl)taurine [cytosol]
   Genes: SLCO1B3 or SLCO1B1 or SLC51A or SLC51B
   Evidence: PMID 25210150, 26579438 Closed in the default model.

4020. taurohyocholic acid transport via sodium cotransport
   2 Na+ [extracellular] + Taurohyocholic acid; N-(3alpha,6alpha,7alpha-Trihydroxy-5beta-cholan-24-oyl)taurine [extracellular] → 2 Na+ [cytosol] + Taurohyocholic acid; N-(3alpha,6alpha,7alpha-Trihydroxy-5beta-cholan-24-oyl)taurine [cytosol]
   Genes: SLC10A1 or SLC10A2
   Evidence: PMID 25210150, 26579438 Closed in the default model.

4021. Tauroursodeoxycholic acid 3-sulfate ABC bile acid transporter
   ATP [cytosol] + H2O [cytosol] + Tauroursodeoxycholic acid 3-sulfate [cytosol] → ADP [cytosol] + H+ [cytosol] + Pi [cytosol] + Tauroursodeoxycholic acid 3-sulfate [extracellular]
   Genes: ABCC2 or ABCC3 or ABCG2 or ABCC4
   Evidence: PMID 19131563, 25210150 Closed in the default model.

4022. Tauroursodeoxycholic acid 3-sulfate transport via bicarbonate countertransport
   HCO3- [cytosol] + Tauroursodeoxycholic acid 3-sulfate [extracellular] → HCO3- [extracellular] + Tauroursodeoxycholic acid 3-sulfate [cytosol]
   Genes: SLCO1B3 or SLCO1B1
   Evidence: PMID 19131563 Closed in the default model.

4023. Ursocholic acid ABC bile acid transporter
   ATP [cytosol] + H2O [cytosol] + Ursocholic acid; 3alpha,7beta,12alpha-Trihydroxy-5beta-cholan-24-oic acid; 3alpha,7beta,12alpha-Trihydroxy-5beta-cholanic acid; 7beta-Hydroxyisocholic acid; 7-Epicholic acid [cytosol] → ADP [cytosol] + H+ [cytosol] + Pi [cytosol] + Ursocholic acid; 3alpha,7beta,12alpha-Trihydroxy-5beta-cholan-24-oic acid; 3alpha,7beta,12alpha-Trihydroxy-5beta-cholanic acid; 7beta-Hydroxyisocholic acid; 7-Epicholic acid [extracellular]
   Genes: ABCC2 or ABCB11 or ABCC3 or ABCC4
   Evidence: PMID 25210150, 26579438, 23506869 Closed in the default model.

4024. Ursocholic acid transport via bicarbonate countertransport
   HCO3- [cytosol] + Ursocholic acid; 3alpha,7beta,12alpha-Trihydroxy-5beta-cholan-24-oic acid; 3alpha,7beta,12alpha-Trihydroxy-5beta-cholanic acid; 7beta-Hydroxyisocholic acid; 7-Epicholic acid [extracellular] → HCO3- [extracellular] + Ursocholic acid; 3alpha,7beta,12alpha-Trihydroxy-5beta-cholan-24-oic acid; 3alpha,7beta,12alpha-Trihydroxy-5beta-cholanic acid; 7beta-Hydroxyisocholic acid; 7-Epicholic acid [cytosol]
   Genes: SLCO1B3 or SLCO1B1 or SLC51A or SLC51B
   Evidence: PMID 25210150, 26579438 Closed in the default model.

4025. Ursocholic acid transport via sodium cotransport
   2 Na+ [extracellular] + Ursocholic acid; 3alpha,7beta,12alpha-Trihydroxy-5beta-cholan-24-oic acid; 3alpha,7beta,12alpha-Trihydroxy-5beta-cholanic acid; 7beta-Hydroxyisocholic acid; 7-Epicholic acid [extracellular] → 2 Na+ [cytosol] + Ursocholic acid; 3alpha,7beta,12alpha-Trihydroxy-5beta-cholan-24-oic acid; 3alpha,7beta,12alpha-Trihydroxy-5beta-cholanic acid; 7beta-Hydroxyisocholic acid; 7-Epicholic acid [cytosol]
   Genes: SLC10A1 or SLC10A2
   Evidence: PMID 25210150, 26579438 Closed in the default model.

4026. MAR10082
   ATP [cytosol] + H2O [cytosol] + omega-muricholic acid [cytosol] → ADP [cytosol] + H+ [cytosol] + Pi [cytosol] + omega-muricholic acid [extracellular]
   Genes: ABCB11 or ABCC3
   Evidence: PMID 17404808, 19498215 Closed in the default model.

4027. MAR10118
   2 Na+ [extracellular] + omega-muricholic acid [extracellular] → 2 Na+ [cytosol] + omega-muricholic acid [cytosol]
   Genes: SLC10A1
   Evidence: PMID 17404808, 19498215 Closed in the default model.

4028. MAR10103
   ATP [cytosol] + H2O [cytosol] + hyocholic acid [cytosol] → ADP [cytosol] + H+ [cytosol] + Pi [cytosol] + hyocholic acid [extracellular]
   Genes: ABCB11 or ABCC3
   Evidence: PMID 17404808, 19498215 Closed in the default model.

4029. MAR10119
   2 Na+ [extracellular] + hyocholic acid [extracellular] → 2 Na+ [cytosol] + hyocholic acid [cytosol]
   Genes: SLC10A1
   Evidence: PMID 17404808, 19498215 Closed in the default model.

4030. MAR10110
   ATP [cytosol] + H2O [cytosol] + dehydrocholic acid [cytosol] → ADP [cytosol] + H+ [cytosol] + Pi [cytosol] + dehydrocholic acid [extracellular]
   Genes: ABCB11 or ABCC3
   Evidence: PMID 17404808, 19498215 Closed in the default model.

4031. MAR10120
   2 Na+ [extracellular] + dehydrocholic acid [extracellular] → 2 Na+ [cytosol] + dehydrocholic acid [cytosol]
   Genes: SLC10A1
   Evidence: PMID 17404808, 19498215 Closed in the default model.

4032. MAR10125
   ATP [cytosol] + H2O [cytosol] + tauro-hyodeoxycholic acid [cytosol] → ADP [cytosol] + H+ [cytosol] + Pi [cytosol] + tauro-hyodeoxycholic acid [extracellular]
   Genes: ABCB11 or ABCC3
   Evidence: PMID 17404808, 19498215 Closed in the default model.

4033. MAR10127
   2 Na+ [extracellular] + tauro-hyodeoxycholic acid [extracellular] → 2 Na+ [cytosol] + tauro-hyodeoxycholic acid [cytosol]
   Genes: SLC10A1
   Evidence: PMID 17404808, 19498215 Closed in the default model.

Boundary reactions, extracellular, both ways: lathosterol.

Subsystem: Transport reactions